One subsystem of KBase model GCF_001013905.1, a genome-scale metabolic model of Streptomyces leeuwenhoekii: 4 reactions and 4 genes.
The model file names no subsystems; reactions are grouped by the subsystem or pathway that their identifiers have in BiGG, VMH, KEGG or MetaCyc, so a group may be only a fragment of its pathway.

- O2 + L-Tryptophan => H2O + CO2 + Indole-3-acetamide in the cytosol. L-Tryptophan:oxygen 2-oxidoreductase(decarboxylating) (EC 1.13.12.3), encoded by ABM27_RS03115. KEGG R00679.
- H2O + Indole-3-acetamide => NH3 + Indoleacetate in the cytosol. Indole-3-acetamide amidohydrolase (EC 3.5.1.4), encoded by ABM27_RS18720. KEGG R03096.
- H2O + 3-Hydroxy-L-kynurenine => L-Alanine + H+ + 3-Hydroxyanthranilate in the cytosol. 3-Hydroxy-L-kynurenine hydrolase (EC 3.7.1.3), encoded by ABM27_RS18050. KEGG R02668.
- O2 + L-Tryptophan => N-Formylkynurenine in the cytosol. L-tryptophan:oxygen 2,3-oxidoreductase (decyclizing) (EC 1.13.11.11, 1.13.11.52), encoded by ABM27_RS18055. KEGG R00678.

Genes: ABM27_RS03115, ABM27_RS18050, ABM27_RS18720, ABM27_RS18055

Subsystem: Tryptophan metabolism